Cardiolipin Biosynthesis CL(a-13:0/i-12:0/i-17:0/a-15:0)[rac] (SMP0430832)

Organism: Mus musculus
Category: Metabolite Pathway / Metabolic

Description:
Cardiolipin (CL) is an important component of the inner mitochondrial membrane where it constitutes about 20% of the total lipid composition. It is essential for the optimal function of numerous enzymes that are involved in mitochondrial energy metabolism (Wikipedia). Cardiolipin biosynthesis occurs mainly in the mitochondria, but there also exists an alternative synthesis route for CDP-diacylglycerol that takes place in the endoplasmic reticulum. This second route may supplement this pathway. All membrane-localized enzymes are coloured dark green in the image. First, dihydroxyacetone phosphate (or glycerone phosphate) from glycolysis is used by the cytosolic enzyme glycerol-3-phosphate dehydrogenase [NAD(+)] to synthesize sn-glycerol 3-phosphate. Second, the mitochondrial outer membrane enzyme glycerol-3-phosphate acyltransferase esterifies an acyl-group to the sn-1 position of sn-glycerol 3-phosphate to form 1-acyl-sn-glycerol 3-phosphate (lysophosphatidic acid or LPA). Third, the enzyme 1-acyl-sn-glycerol-3-phosphate acyltransferase converts LPA into phosphatidic acid (PA or 1,2-diacyl-sn-glycerol 3-phosphate) by esterifying an acyl-group to the sn-2 position of the glycerol backbone. PA is then transferred to the inner mitochondrial membrane to continue cardiolipin synthesis. Fourth, magnesium-dependent phosphatidate cytidylyltransferase catalyzes the conversion of PA into CDP-diacylglycerol. Fifth, CDP-diacylglycerol--glycerol-3-phosphate 3-phosphatidyltransferase synthesizes phosphatidylglycerophosphate (PGP). Sixth, phosphatidylglycerophosphatase and protein-tyrosine phosphatase dephosphorylates PGP to form phosphatidylglycerol (PG). Last, cardiolipin synthase catalyzes the synthesis of cardiolipin by transferring a phosphatidyl group from a second CDP-diacylglycerol to PG. It requires a divalent metal cation cofactor.

Proteins:
Glycerol-3-phosphate dehydrogenase [NAD(+)], cytoplasmic (Gpd1, P13707); Glycerol-3-phosphate dehydrogenase [NAD(+)], cytoplasmic (Gpd1, Q5DTS5); 1-Acyl-sn-glycerol-3-phosphate acyltransferase epsilon (Agpat5, Q9D1E8); 1-acyl-sn-glycerol-3-phosphate acyltransferase epsilon (Agpat5, Q8CGN6); Phosphatidate cytidylyltransferase 2 (Cds2, Q99L43); Phosphatidate cytidylyltransferase 2 (Cds2, Q6NSU1); CDP-diacylglycerol--glycerol-3-phosphate 3-phosphatidyltransferase, mitochondrial (Pgs1, Q8BHF7); CDP-diacylglycerol--glycerol-3-phosphate 3-phosphatidyltransferase, mitochondrial (Pgs1, Q8R4R7); Phosphatidylglycerophosphatase and protein-tyrosine phosphatase 1 (Ptpmt1, Q66GT5); Phosphatidylglycerophosphatase and protein-tyrosine phosphatase 1 (Ptpmt1, Q9D622); Glycerol-3-phosphate acyltransferase; Cardiolipin synthase

Genes in the diagram:
Gpam, Crls1

Metabolites:
Anteisotridecanoyl-CoA; CDP-DG(a-13:0/i-12:0); CDP-DG(i-17:0/a-15:0); Coenzyme A; Cytidine monophosphate; Cytidine triphosphate; Dihydroxyacetone phosphate; Glycerol 3-phosphate; Hydrogen Ion; Isododecanoyl-CoA; LysoPA(a-13:0/0:0); NAD; NADH; PA(a-13:0/i-12:0); PG(16:0/16:0); PGP(a-13:0/i-12:0); Phosphate; Pyrophosphate; Water

Reactions among these elements:
1. Dihydroxyacetone phosphate + NADH => Glycerol 3-phosphate + NAD; catalyst: Glycerol-3-phosphate dehydrogenase [NAD(+)], cytoplasmic (Gpd1)
2. Anteisotridecanoyl-CoA + Glycerol 3-phosphate => Coenzyme A + LysoPA(a-13:0/0:0); catalyst: Glycerol-3-phosphate acyltransferase
3. LysoPA(a-13:0/0:0) + Isododecanoyl-CoA => PA(a-13:0/i-12:0) + Coenzyme A; catalyst: 1-Acyl-sn-glycerol-3-phosphate acyltransferase epsilon
4. Cytidine triphosphate + PA(a-13:0/i-12:0) => Pyrophosphate + CDP-DG(a-13:0/i-12:0); catalyst: Phosphatidate cytidylyltransferase 2
5. CDP-DG(a-13:0/i-12:0) + Glycerol 3-phosphate => PGP(a-13:0/i-12:0) + Cytidine monophosphate; catalyst: CDP-diacylglycerol--glycerol-3-phosphate 3-phosphatidyltransferase, mitochondrial

References:
PMID 3027100, PMID 3755721, PMID 3015943, PMID 1721057, PMID 16682971, PMID 16141072